One subsystem of Lachnobacterium_bovis_C6A12_[LacbovC6A12_FD]-draft (thh32/MiMiC2), a genome-scale metabolic model of Lachnobacterium bovis C6A12: 38 reactions and 3 genes.

reaction | equation | compartment | EC | gene rule | PMID
pyruvate:thiamin diphosphate acetaldehydetransferase (decarboxylating) | H+ + Pyruvate + TPP -> CO2 + 2-Hydroxyethyl-ThPP | cytosol | 4.1.1.1 | scaffold00006_73564_75279 or scaffold00013_12258_13958 | -
rxn00544 | TPP + Acetaldehyde <-> 2-Hydroxyethyl-ThPP | cytosol | 4.1.1.1 | scaffold00006_73564_75279 or scaffold00013_12258_13958 | -
pyruvate carboxy-lyase (acetaldehyde-forming) | H+ + Pyruvate -> CO2 + Acetaldehyde | cytosol | 4.1.1.1 | scaffold00006_73564_75279 or scaffold00013_12258_13958 | -
Butanoate:CoA ligase (AMP-forming) | ATP + CoA + Butyrate -> PPi + H+ + AMP + Butyryl-CoA | cytosol | 6.2.1.3 | - | -
Palmitate:CoA ligase (AMP-forming) | ATP + CoA + Palmitate -> PPi + H+ + AMP + Palmitoyl-CoA | cytosol | 6.2.1.3 | - | -
FACOAL140(ISO) | ATP + CoA + fa1 -> PPi + AMP + fa1coa | cytosol | 6.2.1.3 | - | -
FACOAL150(anteiso) | ATP + CoA + fa4 -> PPi + AMP + fa4coa | cytosol | 6.2.1.3 | - | -
FACOAL150(ISO) | ATP + CoA + fa3 -> PPi + AMP + fa3coa | cytosol | 6.2.1.3 | - | -
FACOAL160(ISO) | ATP + CoA + fa6 -> PPi + AMP + fa6coa | cytosol | 6.2.1.3 | - | -
FACOAL170(anteiso) | ATP + CoA + fa12 -> PPi + AMP + fa12coa | cytosol | 6.2.1.3 | - | -
FACOAL170(ISO) | ATP + CoA + fa11 -> PPi + AMP + fa11coa | cytosol | 6.2.1.3 | - | -
acyl-coenzyme A ligase | ATP + CoA + Myristic acid -> PPi + H+ + AMP + Myristoyl-CoA | cytosol | 6.2.1.3 | - | -
fatty-acid-CoA ligase (decanoate transport via vectoral Co-A coupling) | ATP [cytosol] + CoA [cytosol] + H+ [extracellular space] + Decanoate [extracellular space] -> PPi [cytosol] + 2 H+ [cytosol] + AMP [cytosol] + Decanoyl-CoA [cytosol] | several | 6.2.1.3 | - | -
fatty-acid-CoA ligase (dodecanoate transport via vectoral Co-A coupling) | ATP [cytosol] + CoA [cytosol] + H+ [extracellular space] + ddca [extracellular space] -> PPi [cytosol] + 2 H+ [cytosol] + AMP [cytosol] + Lauroyl-CoA [cytosol] | several | 6.2.1.3 | - | -
fatty-acid-CoA ligase (tetradecanoate transport via vectoral Co-A coupling) | ATP [cytosol] + CoA [cytosol] + H+ [extracellular space] + Myristic acid [extracellular space] -> PPi [cytosol] + 2 H+ [cytosol] + AMP [cytosol] + Myristoyl-CoA [cytosol] | several | 6.2.1.3 | - | -
fatty-acid-CoA ligase (tetradecenoate transport via vectoral Co-A coupling) | ATP [cytosol] + CoA [cytosol] + H+ [extracellular space] + tetradecenoate [extracellular space] -> PPi [cytosol] + H+ [cytosol] + AMP [cytosol] + Tetradecenoyl-CoA [cytosol] | several | 6.2.1.3 | - | -
fatty-acid-CoA ligase (hexadecanoate transport via vectoral Co-A coupling) | ATP [cytosol] + CoA [cytosol] + H+ [extracellular space] + Palmitate [extracellular space] -> PPi [cytosol] + 2 H+ [cytosol] + AMP [cytosol] + Palmitoyl-CoA [cytosol] | several | 6.2.1.3 | - | -
fatty-acid-CoA ligase (hexadecenoate transport via vectoral Co-A coupling) | ATP [cytosol] + CoA [cytosol] + H+ [extracellular space] + hexadecenoate [extracellular space] -> PPi [cytosol] + H+ [cytosol] + AMP [cytosol] + Hexadecenoyl-CoA [cytosol] | several | 6.2.1.3 | - | -
fatty-acid-CoA ligase (octadecanoate transport via vectoral Co-A coupling) | ATP [cytosol] + CoA [cytosol] + H+ [extracellular space] + ocdca [extracellular space] -> PPi [cytosol] + 2 H+ [cytosol] + AMP [cytosol] + strcoa [cytosol] | several | 6.2.1.3 | - | -
fatty-acid-CoA ligase (octadecenoate transport via vectoral Co-A coupling) | ATP [cytosol] + CoA [cytosol] + H+ [extracellular space] + octadecenoate [extracellular space] -> PPi [cytosol] + H+ [cytosol] + AMP [cytosol] + Octadecenoyl-CoA [cytosol] | several | 6.2.1.3 | - | -
fatty-acid-CoA ligase (hexanoate transport via vectoral Co-A coupling) | ATP [cytosol] + CoA [cytosol] + H+ [extracellular space] + Hexanoate [extracellular space] -> PPi [cytosol] + 2 H+ [cytosol] + AMP [cytosol] + Hexanoyl-CoA [cytosol] | several | 6.2.1.3 | - | -
fatty-acid-CoA ligase (octanoate transport via vectoral Co-A coupling) | ATP [cytosol] + CoA [cytosol] + H+ [extracellular space] + octanoate [extracellular space] -> PPi [cytosol] + 2 H+ [cytosol] + AMP [cytosol] + Octanoyl-CoA [cytosol] | several | 6.2.1.3 | - | -
octanoyl-CoA ligase | ATP + CoA + octanoate -> PPi + H+ + AMP + Octanoyl-CoA | cytosol | 6.2.1.3 | - | -
fatty-acid--CoA ligase (octadecynoate) | ATP + CoA + octadecynoate -> PPi + AMP + Octadecynoyl-CoA | cytosol | 6.2.1.3 | - | -
acyl-coenzyme A ligase | ATP + CoA + ocdca -> PPi + H+ + AMP + strcoa | cytosol | 6.2.1.3 | - | -
acyl-coenzyme A ligase | ATP + CoA + ddca -> PPi + H+ + AMP + Lauroyl-CoA | cytosol | 6.2.1.3 | - | -
fatty-acid--CoA ligase (decanoate), peroxisomal | ATP + CoA + Decanoate -> PPi + H+ + AMP + Decanoyl-CoA | cytosol | 6.2.1.3 | - | -
fatty-acid--CoA ligase (Iso-C16:1) | ATP + CoA + Fatty acid (Iso-C16:1) <-> PPi + H+ + AMP + Iso-C16:1 CoA | cytosol | 6.2.1.3 | - | -
fatty-acid--CoA ligase (anteiso-C17:1) | ATP + CoA + Fatty acid (Anteiso-C17:1) <-> PPi + H+ + AMP + Anteiso-C17:1 CoA | cytosol | 6.2.1.3 | - | -
fatty-acid--CoA ligase (Iso-C17:1) | ATP + CoA + Fatty acid (Iso-C17:1) <-> PPi + H+ + AMP + Iso-C17:1 CoA | cytosol | 6.2.1.3 | - | -
fatty-acid--CoA ligase (Iso-C14:0) | ATP + CoA + fa1 -> PPi + AMP + Iso-C14:0 CoA | cytosol | 6.2.1.3 | - | -
fatty-acid--CoA ligase (anteiso-C15:0) | ATP + CoA + fa4 -> PPi + AMP + Anteiso-C15:0 CoA | cytosol | 6.2.1.3 | - | -
fatty-acid--CoA ligase (Iso-C15:0) | ATP + CoA + fa3 -> PPi + AMP + Iso-C15:0 CoA | cytosol | 6.2.1.3 | - | -
fatty-acid--CoA ligase (Iso-C16:0) | ATP + CoA + fa6 -> PPi + AMP + Iso-C16:0 CoA | cytosol | 6.2.1.3 | - | -
fatty-acid--CoA ligase (Iso-C17:0) | ATP + CoA + fa11 -> PPi + AMP + Iso-C17:0 CoA | cytosol | 6.2.1.3 | - | -
acyl coa transferase (c18:1(c9)) | ATP + CoA + Oleate -> PPi + H+ + AMP + cis-octadec-9-enoyl-coa | cytosol | 6.2.1.3 | - | -
4-Methyl-2-oxopentanoate decarboxylase | H+ + 4MOP -> CO2 + 3-Methylbutanal | cytosol | 4.1.1.1 | scaffold00006_73564_75279 or scaffold00013_12258_13958 | -
ethanol:quinone oxidoreductase | Ethanol + Q -> Acetaldehyde + QH2 | cytosol | 1.1.5.5 | scaffold00007_162968_161769 | -

Genes: scaffold00006_73564_75279, scaffold00013_12258_13958, scaffold00007_162968_161769

Subsystem: long chain fatty acid ester synthesis (engineered)